1496.5035.PATRIC.KEGGprot.bhi (csbl/cdifficile_diet_interactions): Riboflavin metabolism
Organism: an organism or community that the file does not name
10 reactions and 15 genes.
The model file names no subsystems; reactions are grouped by the subsystem or pathway that their identifiers have in BiGG, VMH, KEGG or MetaCyc, so a group may be only a fragment of its pathway.
The model names genes by KEGG entries, such as bso:BSNT_06749. These are probably homologs, not this organism's own genes.

reaction | equation | compartment | EC | gene rule | PMID
5-amino-6-(5-phosphoribitylamino)uracil phosphatase | 5-Amino-6--5-phosphoribitylaminouracil + H2O → 4--1-D-Ribitylamino-5-aminouracil + Phosphate | cytosol | 3.1.3.-, 3.1.3.104 | bso:BSNT_06749 or ebm:SG0102_09960 or fpd:CTM68_09610 or vhl:BME96_15615 or erm:EYR00_04730 or sje:AAV35_001515 or bha:BH0497 | -
5-amino-6-(D-ribitylamino)uracil butanedionetransferase | 3-4-dihydroxy-2-butanone4-phosphate + 4--1-D-Ribitylamino-5-aminouracil → 6-7-Dimethyl-8--1-D-ribityllumazine + 2 H2O + Phosphate + H+ | cytosol | 2.5.1.78 | cdc:CD196_1620 | -
6,7-Dimethyl-8-(1-D-ribityl)lumazine:6,7-dimethyl-8-(1-D-ribityl) | H+ + 2 6-7-Dimethyl-8--1-D-ribityllumazine → Riboflavin + 4--1-D-Ribitylamino-5-aminouracil | cytosol | 2.5.1.9 | cdf:CD630_16990 | -
ATP:riboflavin 5'-phosphotransferase | Riboflavin + ATP ⇌ ADP + FMN | cytosol | 2.7.1.26 | sbr:SY1_23010 or fsa:C5Q98_01020 or cdc:CD196_1177 | -
ATP:FMN adenylyltransferase | ATP + FMN → FAD + PPi | cytosol | 2.7.7.2 | sbr:SY1_23010 or fsa:C5Q98_01020 or cdc:CD196_1177 | -
Fmn Hydrolase | H2O + FMN → Phosphate + H+ + Riboflavin | cytosol | 3.1.3.-, 3.1.3.102, 3.1.3.2 | ebm:SG0102_09960 or erm:EYR00_04730 | -
5-Amino-6-(5-Phosphoribitylamino)Uracil:Nadp+ 1'-Oxidoreductase | NADP + 5-Amino-6--5-phosphoribitylaminouracil ⇌ NADPH + H+ + 5-Amino-6--5-phosphoribosylaminouracil | cytosol | 1.1.1.193 | cdc:CD196_1623 | -
GTP 7,8-8,9-dihydrolase (diphosphate-forming) | 3 H2O + GTP → PPi + Formate + 3 H+ + 2,5-Diamino-6-(5'-phosphoribosylamino)-4-pyrimidineone | cytosol | 3.5.4.25 | arn:CGK93_10245 or cdf:CD630_16980 | -
2,5-Diamino-6-hydroxy-4-(5-phosphoribosylamino)-pyrimidine 2-aminohydrolase | 2,5-Diamino-6-(5'-phosphoribosylamino)-4-pyrimidineone + H2O + H+ → 5-Amino-6--5-phosphoribosylaminouracil + NH3 | cytosol | 3.5.4.26 | cdc:CD196_1623 | -
3,4-Dihydroxy-2-butanone 4-phosphate synthase | D-Ribulose5-phosphate → Formate + H+ + 3-4-dihydroxy-2-butanone4-phosphate | cytosol | 4.1.99.12 | cdf:CD630_16980 | -